One subsystem of SRR9222218.asm1 (Gibbons-Lab/2021_microbiome_course_data), a genome-scale metabolic model of an organism or community that the file does not name: 6 reactions and 1 gene.
The model file names no subsystems; reactions are grouped by the subsystem or pathway that their identifiers have in BiGG, VMH, KEGG or MetaCyc, so a group may be only a fragment of its pathway.

reaction | equation | compartment | EC | gene rule | PMID
Release of biotin across the basolatral membrane | Biotin [cytosol] <=> Biotin [extracellular space] | several | - | k141_130_1 | -
DHPt | 4,5-dihydroxy-2,3-pentanedione [cytosol] => 4,5-dihydroxy-2,3-pentanedione [extracellular space] | several | - | - | -
IBTOLt | Isobutanol [cytosol] => Isobutanol [extracellular space] | several | - | - | -
Transport of (R)-Pantothenate | (R)-Pantothenate [extracellular space] <=> (R)-Pantothenate [cytosol] | several | - | - | -
Succinate transport via diffusion | Succinate [extracellular space] <=> Succinate [cytosol] | several | - | - | -
Thiamine transprot (passive - red blood cell) | Thiamin [extracellular space] <=> Thiamin [cytosol] | several | - | - | -

Subsystem: Transport of unknown mechanism